One subsystem of Geobacter_metallireducens_GS-15_SEED_model (yw595/SEED), a genome-scale metabolic model of Geobacter metallireducens: 17 reactions and 16 genes.

reaction | equation | compartment | EC | gene rule | PMID
5-methyltetrahydrofolate:NAD+ oxidoreductase | NAD + 5-Methyltetrahydrofolate <=> NADH + H+ + 5-10-Methylenetetrahydrofolate | cytosol | 1.5.1.20 | (peg.1564) or (peg.532) | -
5-methyltetrahydrofolate:NADP+ oxidoreductase | NADP + 5-Methyltetrahydrofolate <=> NADPH + H+ + 5-10-Methylenetetrahydrofolate | cytosol | 1.5.1.20 | (peg.1564) or (peg.532) | -
S-Adenosyl-L-homocysteine hydrolase | H2O + S-Adenosyl-homocysteine <=> Homocysteine + Adenosine | cytosol | 3.3.1.1 | peg.817 | -
O-Acetyl-L-homoserine acetate-lyase (adding methanethiol) | H2S2O3 + O-Acetyl-L-homoserine + trdrd <=> Acetate + Sulfite + Homocysteine + trdox | cytosol | 2.5.1.49 | (peg.1405 and peg.2831) or (peg.1405 and peg.883) | -
O-Acetyl-L-homoserine succinate-lyase (adding cysteine) | L-Cysteine + O-Acetyl-L-homoserine <=> Acetate + Cystathionine | cytosol | 2.5.1.49 | peg.725 | -
cysteine synthase (Thiosulfate) | H2S2O3 + O-Acetyl-L-serine + trdrd <=> Acetate + Sulfite + L-Cysteine + trdox | cytosol | 4.2.99.8 | (peg.1399) or (peg.2295) | -
O-Succinyl-L-homoserine succinate-lyase (adding cysteine) | Succinate + Cystathionine <=> L-Cysteine + O-Succinyl-L-homoserine | cytosol | 4.2.99.9 | peg.725 | -
O-Succinyl-L-homoserine succinate-lyase (adding cysteine) | H2O + O-Succinyl-L-homoserine => NH3 + Succinate + H+ + 2-Oxobutyrate | cytosol | 2.5.1.48 | peg.725 | -
O-Succinyl-L-homoserine succinate-lyase (adding cysteine) | H2S + O-Succinyl-L-homoserine <=> Succinate + H+ + Homocysteine | cytosol | 2.5.1.48 | (peg.2831) or (peg.883) | -
5-Methyltetrahydrofolate:L-homocysteine S-methyltransferase | Homocysteine + 5-Methyltetrahydrofolate <=> L-Methionine + Tetrahydrofolate | cytosol | 2.1.1.14 | peg.577 | -
ATP:L-methione S-adenosyltransferase | H2O + ATP + L-Methionine => Phosphate + PPi + S-Adenosyl-L-methionine | cytosol | 2.5.1.6 | peg.2903 | -
Cystathionine L-homocysteine-lyase (deaminating) | H2O + Cystathionine => NH3 + Pyruvate + Homocysteine | cytosol | 4.4.1.8 | peg.726 | -
L-Homoserine:NADP+ oxidoreductase | NADP + L-Homoserine <=> NADPH + H+ + L-Aspartate4-semialdehyde | cytosol | 1.1.1.3 | peg.1081 | -
serine O-acetyltransferase | Acetyl-CoA + L-Serine => CoA + O-Acetyl-L-serine | cytosol | 2.3.1.30 | peg.945 | -
O3-Acetyl-L-serine acetate-lyase (adding hydrogen sulfide) | H2S + O-Acetyl-L-serine => Acetate + H+ + L-Cysteine | cytosol | 2.5.1.65 | (peg.1399) or (peg.2295) or (peg.294) | -
Acetyl-CoA:L-homoserine O-acetyltransferase | Acetyl-CoA + L-Homoserine => CoA + O-Acetyl-L-homoserine | cytosol | 2.3.1.31 | peg.2761 | -
O-Acetyl-L-homoserine acetate-lyase (adding methanethiol) | H2S + O-Acetyl-L-homoserine => Acetate + H+ + Homocysteine | cytosol | 2.5.1.49 | (peg.1405 and peg.2831) or (peg.1405 and peg.883) | -

Subsystem: Methionine Biosynthesis